Thiamine metabolism in Clostridium bolteae 90B7
Subsystem of AGORA2 Clostridium bolteae 90B7, a genome-scale metabolic model of Clostridium bolteae 90B7, version 2.01. It holds 8 reactions and 19 genes.

reaction | equation | compartment | EC | gene rule | PMID
Thiamine-Triphosphatase | H2O + thiamine(1+) triphosphate(4-) -> H+ + phosphate + Thiamine diphosphate | cytosol | 3.6.1.28 | WP_002567576.1 | -
thiazole phosphate synthesis | ATP + L-cysteine + 1-deoxy-D-xylulose 5-phosphate + L-tyrosine -> 4-Hydroxy-benzyl alcohol + 4-Methyl-5-(2-phosphoethyl)-thiazole + L-alanine + AMP + CO2 + H2O + H+ + Diphosphate | cytosol | - | unknown genes and (HMPREF1096_RS26260 or WP_002567800.1 or WP_002565774.1 or HMPREF1096_RS17870 or WP_002567236.1 or HMPREF1096_RS15045 or HMPREF1096_RS07530) | -
thiamine-phosphate diphosphorylase | 2-Methyl-4-amino-5-hydroxymethylpyrimidine diphosphate + 4-Methyl-5-(2-phosphoethyl)-thiazole + H+ -> Diphosphate + Thiamin monophosphate | cytosol | 2.5.1.3 | HMPREF1096_RS09900 | -
Thiamin Pyrophosphokinase (Ec 2.7.6.2) | ATP + Thiamin -> AMP + H+ + Thiamine diphosphate | cytosol | 2.7.6.2 | HMPREF1096_RS01240 | -
thiaminase | H2O + Thiamin -> 4-Amino-5-hydroxymethyl-2-methylpyrimidine + 4-Methyl-5-(2-hydroxyethyl)-thiazole + H+ | cytosol | 3.5.99.2 | HMPREF1096_RS07820 or WP_002566390.1 or WP_002565831.1 or HMPREF1096_RS10715 or HMPREF1096_RS21970 | -
hydroxymethylpyrimidine kinase (ATP) | 4-Amino-5-hydroxymethyl-2-methylpyrimidine + ATP -> 4-Amino-2-methyl-5-phosphomethylpyrimidine + ADP + H+ | cytosol | 2.7.1.49 | HMPREF1096_RS05940 | -
phosphomethylpyrimidine kinase | 4-Amino-2-methyl-5-phosphomethylpyrimidine + ATP -> 2-Methyl-4-amino-5-hydroxymethylpyrimidine diphosphate + ADP | cytosol | 2.7.4.7 | HMPREF1096_RS05940 or WP_002564523.1 | -
hydroxyethylthiazole kinase | 4-Methyl-5-(2-hydroxyethyl)-thiazole + ATP -> 4-Methyl-5-(2-phosphoethyl)-thiazole + ADP + H+ | cytosol | 2.7.1.50 | WP_002566229.1 or HMPREF1096_RS09905 | -

Genes: WP_002566229.1, HMPREF1096_RS09905, HMPREF1096_RS05940, WP_002564523.1, WP_002567576.1, HMPREF1096_RS26260, WP_002567800.1, WP_002565774.1, HMPREF1096_RS17870, WP_002567236.1, HMPREF1096_RS15045, HMPREF1096_RS07530, HMPREF1096_RS01240, HMPREF1096_RS07820, WP_002566390.1, WP_002565831.1, HMPREF1096_RS10715, HMPREF1096_RS21970, HMPREF1096_RS09900